A KEGG organism pathway
Organism: Saccharolobus solfataricus SULA (Prokaryotes > Archaea > Thermoproteota > Saccharolobus)
The steps and any description are KEGG's general ones. This genome's genes are matched to them by orthology.

[Reactions]
* trans-Cinnamate => cis-3-(3-Carboxyethenyl)-3,5-cyclohexadiene-1,2-diol. trans-Cinnamate + Oxygen + NADH + H+ <=> cis-3-(3-Carboxyethenyl)-3,5-cyclohexadiene-1,2-diol + NAD+ (R06783, EC 1.14.12.19). Catalysed by 3-phenylpropionate/trans-cinnamate dioxygenase ferredoxin reductase component: SULA_2223.
* 2-Oxo-2,3-dihydrofuran-5-acetate => 3-Oxoadipate. 2-Oxo-2,3-dihydrofuran-5-acetate + H2O <=> 3-Oxoadipate (R02991, EC 3.1.1.24). Catalysed by 3-oxoadipate enol-lactonase: SULA_1117.
* Toluene => Benzyl alcohol. Benzyl alcohol + 2 Oxidized ferredoxin + H2O <=> Toluene + Oxygen + 2 Reduced ferredoxin + 2 H+ (R02550, EC 1.14.13.-). Catalysed by toluene monooxygenase system protein A: SULA_2229; toluene monooxygenase system ferredoxin subunit: SULA_2231; toluene monooxygenase system protein D: SULA_2232; toluene monooxygenase system protein E: SULA_2233.
* Toluene => 3-Cresol. Toluene + Oxygen + NADPH + H+ <=> 3-Cresol + NADP+ + H2O (R03562, EC 1.14.13.-). Catalysed by toluene monooxygenase system protein A: SULA_2229; toluene monooxygenase system ferredoxin subunit: SULA_2231; toluene monooxygenase system protein D: SULA_2232; toluene monooxygenase system protein E: SULA_2233.
* Toluene => 4-Cresol. Toluene + NADH + H+ + Oxygen <=> 4-Cresol + NAD+ + H2O (R05666, EC 1.14.13.236). Catalysed by toluene monooxygenase system protein A: SULA_2229; toluene monooxygenase system ferredoxin subunit: SULA_2231; toluene monooxygenase system protein D: SULA_2232; toluene monooxygenase system protein E: SULA_2233.
* Phenol => 4-Hydroxybenzoate. 4-Hydroxybenzoate <=> Phenol + CO2 (R01238, EC 4.1.1.61). Catalysed by flavin prenyltransferase: SULA_1457.
* Phenylpropanoate => cis-3-(Carboxy-ethyl)-3,5-cyclo-hexadiene-1,2-diol. Phenylpropanoate + Oxygen + NADH + H+ <=> cis-3-(Carboxy-ethyl)-3,5-cyclo-hexadiene-1,2-diol + NAD+ (R06782, EC 1.14.12.19). Catalysed by 3-phenylpropionate/trans-cinnamate dioxygenase ferredoxin reductase component: SULA_2223.
* 1-Hydroxymethylnaphthalene => 1-Naphthaldehyde. 1-Hydroxymethylnaphthalene + NAD+ <=> 1-Naphthaldehyde + NADH + H+ (R06917, EC 1.1.1.1). Catalysed by alcohol dehydrogenase, propanol-preferring: SULA_0303, SULA_0334, SULA_2454.
* (2-Naphthyl)methanol => 2-Naphthaldehyde. (2-Naphthyl)methanol + NAD+ <=> 2-Naphthaldehyde + NADH + H+ (R06927, EC 1.1.1.1). Catalysed by alcohol dehydrogenase, propanol-preferring: SULA_0303, SULA_0334, SULA_2454.

Name of this pathway: Degradation of aromatic compounds - Saccharolobus solfataricus SULA
KEGG pathway ssoa01220
Class: Pathway map
